One subsystem of Generated by homology with MetaCyc database (JunGeng/Microbiota-D3), a genome-scale metabolic model of Intestinibacter bartlettii DSM 16795: 4 reactions and 6 genes.

- alpha-D-glucopyranose 1-phosphate <=> D-glucose-6-phosphate in the system. phosphoglucomutase;alpha-phosphoglucomutase (EC 5.4.2.2), encoded by NQ514_RS09075 [WP_039905999.1].
- ATP + D-Glucose => ADP + D-glucose-6-phosphate + H+ in the system. glucokinase;alpha-D-glucopyranose 6-kinase;ATP:D-glucose 6-phosphotransferase;hexokinase (EC 2.7.1.1, 2.7.1.2), encoded by NQ514_RS02655 [WP_007285761.1] or NQ514_RS02615 [WP_007285769.1] or NQ514_RS02595 [WP_039905363.1].
- maltotriose + H2O => D-Glucose + Maltose in the system. maltodextrin glucosidase (EC 3.2.1.20), encoded by NQ514_RS11120 [WP_039906432.1].
- D-Glucose + maltotetraose <=> Maltose + maltotriose in the system. amylomaltase;maltotriose alpha-1,4-glucanotransferase;maltotriose 4-alpha-glucanotransferase;maltotriose alpha-1,4-D-glucanotransferase (EC 2.4.1.25), encoded by malQ [WP_007287576.1].

Genes: NQ514_RS02655, NQ514_RS02615, NQ514_RS02595, NQ514_RS11120, malQ, NQ514_RS09075

Subsystem: glycogen degradation I